One subsystem of AGORA2 Helicobacter pylori 52, a genome-scale metabolic model of Helicobacter pylori 52, version 2.01: 43 reactions and 26 genes.
Reactions are grouped by the subsystem they have in other AGORA2 strains.

- 2,3-cyclic UMP(1-) + H2O => 3-UMP(2-) + H+ in the cytoplasm. 2,3-Cyclic UMP 3-nucleotidohydrolase (EC 3.1.4.16), encoded by WP_000737583.1 or HPKB_RS00595. MetaNetX MNXR34.
- 2,3-Cyclic CMP + H2O => 3-cmp + H+ in the cytoplasm. 2,3-Cyclic CMP 3-nucleotidohydrolase (EC 3.1.4.16), encoded by HPKB_RS00595 or WP_000737583.1. MetaNetX MNXR35.
- 2,3-Cyclic AMP + H2O => 3-AMP(2-) + H+ in the cytoplasm. 2,3-Cyclic AMP 3-nucleotidohydrolase (EC 3.1.4.16), encoded by WP_000737583.1 or HPKB_RS00595. MetaNetX MNXR36.
- 2,3-Cyclic GMP + H2O => 3-GMP + H+ in the cytoplasm. 2,3-Cyclic GMP 3-nucleotidohydrolase (EC 3.1.4.16), encoded by WP_000737583.1 or HPKB_RS00595. MetaNetX MNXR37.
- AMP + ATP <=> 2 ADP in the cytoplasm. Adenylate Kinase (EC 2.7.4.3), encoded by WP_000811214.1 or HPKB_RS03700. Rhea 12976; KEGG R00127; MetaNetX MNXR95450.
- AMP + triphosphate(5-) <=> ADP + Diphosphate in the cytoplasm. adenylate kinase (Inorganic triphosphate) (EC 2.7.4.3), encoded by HPKB_RS03700 or WP_000811214.1. MetaNetX MNXR480.
- Adenosine + ATP => ADP + AMP + H+ in the cytoplasm. Adenosine Kinase (EC 2.7.1.20, 2.7.1.74), encoded by HPKB_RS02630 or WP_000243279.1. Rhea 20827; KEGG R00185; MetaNetX MNXR95456.
- H2O + adenosine 3,5-bismonophosphate(4-) => AMP + phosphate in the cytoplasm. 3, 5-Bisphosphate Nucleotidase (EC 3.1.3.7, 3.1.3.97), no gene assigned. Rhea 10043; KEGG R00188; MetaNetX MNXR96321.
- ATP + CMP <=> ADP + CDP in the cytoplasm. Cytidylate Kinase (CMP) (EC 2.7.4.14, 2.7.4.25), no gene assigned. Rhea 11603; KEGG R00512; MetaNetX MNXR97047.
- ATP + CDP <=> ADP + CTP in the cytoplasm. Nucleoside-Diphosphate Kinase (ATP:CDP) (EC 2.7.4.6), encoded by HPKB_RS01055 or WP_000813733.1. Rhea 25240; KEGG R00570; MetaNetX MNXR101936.
- CTP + H2O + H+ => Ammonium + UTP in the cytoplasm. dCTP deaminase (EC 3.5.4.13), encoded by WP_000523090.1 or HPKB_RS05140. MetaNetX MNXR82167.
- ATP + Ammonium + UTP => ADP + CTP + 2 H+ + phosphate in the cytoplasm. CTP Synthase (NH3) (EC 6.3.4.2), encoded by HPKB_RS01795. Rhea 16600; KEGG R00571; MetaNetX MNXR96944.
- ATP + UDP <=> ADP + UTP in the cytoplasm. Nucleoside-Diphosphate Kinase (ATP:UDP) (EC 2.7.4.6), encoded by HPKB_RS01055 or WP_000813733.1. Rhea 25101; KEGG R00156; MetaNetX MNXR101935.
- CDP + Reduced thioredoxin => dCDP + H2O + Oxidized thioredoxin in the cytoplasm. Ribonucleoside-Diphosphate Reductase (CDP) (EC 1.17.4.1), encoded by HPKB_RS05180 or HPKB_RS03405. KEGG R02024; MetaNetX MNXR104064.
- ATP + dCDP <=> ADP + dCTP in the cytoplasm. Nucleoside-Diphosphate Kinase (ATP:dCDP) (EC 2.7.4.6), encoded by HPKB_RS01055 or WP_000813733.1. Rhea 27681; KEGG R02326; MetaNetX MNXR101939.
- dCTP + H2O + H+ => dUTP + Ammonium in the cytoplasm. dCTP deaminase (EC 3.5.4.13), encoded by WP_000523090.1 or HPKB_RS05140. Rhea 22683; KEGG R02325; MetaNetX MNXR97201.
- ATP + dUDP <=> ADP + dUTP in the cytoplasm. Nucleoside-Diphosphate Kinase (ATP:dUDP) (EC 2.7.4.6), encoded by HPKB_RS01055 or WP_000813733.1. Rhea 28585; KEGG R02331; MetaNetX MNXR101938.
- ATP + dGMP <=> ADP + dGDP in the cytoplasm. Deoxyguanylate Kinase (dGMP:ATP) (EC 2.7.4.12, 2.7.4.13, 2.7.4.8), encoded by HPKB_RS01655 or gmk or HPKB_RS01655 or gmk. Rhea 12700; KEGG R02090; MetaNetX MNXR97320.
- ATP + dGDP <=> ADP + dGTP in the cytoplasm. Nucleoside-Diphosphate Kinase (ATP:dGDP) (EC 2.7.4.6), encoded by HPKB_RS01055 or WP_000813733.1. Rhea 27693; KEGG R01857; MetaNetX MNXR96118.
- Deoxyuridine + phosphate <=> 2-Deoxy-D-ribose 1-phosphate + uracil in the cytoplasm. Deoxyuridine Phosphorylase (EC 2.4.2.1, 2.4.2.2, 2.4.2.3, 2.4.2.4), encoded by HPKB_RS05630 or WP_000187753.1 or WP_000922953.1 or WP_000725396.1. Rhea 22827; KEGG R02484; MetaNetX MNXR97818.
- ATP + GDP <=> ADP + GTP in the cytoplasm. Nucleoside-Diphosphate Kinase (ATP:GDP) (EC 2.7.4.6), encoded by HPKB_RS01055 or WP_000813733.1. Rhea 27689; KEGG R00330; MetaNetX MNXR96119.
- ATP + dIDP <=> ADP + dITP(4-) in the cytoplasm. Nucleoside-Diphosphate Kinase (ATP:DIDP) (EC 2.7.4.6), encoded by WP_000813733.1. Rhea 30942; KEGG R03530; MetaNetX MNXR101934.
- ATP + IDP(3-) <=> ADP + ITP(3-) in the cytoplasm. Nucleoside-Diphosphate Kinase (ATP:IDP) (EC 2.7.4.6), encoded by HPKB_RS01055 or WP_000813733.1. Rhea 30350; KEGG R00722; MetaNetX MNXR101941.
- ATP + Nucleoside phosphate <=> ADP + Nucleoside diphosphate in the cytoplasm. ATP:nucleoside-phosphate phosphotransferase, encoded by gmk or HPKB_RS01655.
- H2O + Guanosine 3,5-bis(diphosphate) => GDP + Diphosphate in the cytoplasm. guanosine-3,5-bis(diphosphate) 3-diphosphatase (EC 3.1.7.2), encoded by HPKB_RS02930. MetaNetX MNXR69771.
- Adenosine + phosphate <=> Adenine + alpha-D-Ribose 1-phosphate in the cytoplasm. Purine-Nucleoside Phosphorylase (Adenosine) (EC 2.4.2.1), encoded by HPKB_RS05630 or WP_000922953.1 or WP_000187753.1 or WP_000725396.1. Rhea 27645; KEGG R01561; MetaNetX MNXR103343.
- phosphate + xanthosine <=> alpha-D-Ribose 1-phosphate + Xanthine in the cytoplasm. Purine-Nucleoside Phosphorylase (Xanthosine) (EC 2.4.2.-, 2.4.2.1), encoded by HPKB_RS05630 or WP_000187753.1 or WP_000922953.1 or WP_000725396.1. Rhea 27641; KEGG R02297; MetaNetX MNXR103349.
- ADP + Reduced thioredoxin => dADP + H2O + Oxidized thioredoxin in the cytoplasm. Ribonucleoside-Diphosphate Reductase (ADP) (EC 1.17.4.1), encoded by HPKB_RS05180 or HPKB_RS03405. KEGG R02017; MetaNetX MNXR104060.
- dATP + GMP <=> dADP + GDP in the cytoplasm. guanylate kinase (GMPdATP) (EC 2.7.4.8), encoded by gmk or HPKB_RS01655. MetaNetX MNXR69139.
- ATP + dADP <=> ADP + dATP in the cytoplasm. Nucleoside-Diphosphate Kinase (ATP:dADP) (EC 2.7.4.6), encoded by HPKB_RS01055 or WP_000813733.1. Rhea 27677; KEGG R01137; MetaNetX MNXR101940.
- ATP + dAMP(2-) <=> ADP + dADP in the cytoplasm. ATP:AMP Phosphotransferase Ec:2.7.4.11, encoded by HPKB_RS03700 or WP_000811214.1. MetaNetX MNXR68634.
- GDP + Reduced thioredoxin => dGDP + H2O + Oxidized thioredoxin in the cytoplasm. Ribonucleoside-Diphosphate Reductase (GDP) (EC 1.17.4.1), encoded by HPKB_RS05180 or HPKB_RS03405. KEGG R02019; MetaNetX MNXR104062.
- Reduced thioredoxin + UDP => dUDP + H2O + Oxidized thioredoxin in the cytoplasm. Ribonucleoside-Diphosphate Reductase (UDP) (EC 1.17.4.1), encoded by HPKB_RS05180 or HPKB_RS03405. KEGG R02018; MetaNetX MNXR104066.
- ATP + dUMP <=> ADP + dUDP in the cytoplasm. ATP:dUMP Phosphotransferase (EC 3.2.1.18), encoded by HPKB_RS01655 or gmk or WP_000289725.1. MetaNetX MNXR70065.
- dUMP + 5,10-Methylenetetrahydrofolate => 7,8-Dihydrofolate + dTMP in the cytoplasm. Thymidylate Synthase (EC 2.1.1.45), no gene assigned. KEGG R02101; MetaNetX MNXR104889.
- ATP + dTMP => ADP + dTDP in the cytoplasm. DTMP Kinase (EC 2.7.4.12, 2.7.4.13, 2.7.4.9), encoded by HPKB_RS06960 or WP_000289725.1. Rhea 13520; KEGG R02094; MetaNetX MNXR97804.
- ATP + dTDP <=> ADP + dTTP in the cytoplasm. Nucleoside-Diphosphate Kinase (ATP:dTDP) (EC 2.7.4.6), encoded by HPKB_RS01055 or WP_000813733.1. Rhea 27685; KEGG R02093; MetaNetX MNXR101937.
- ATP + UMP <=> ADP + UDP in the cytoplasm. UMP Kinase (EC 2.7.4.14, 2.7.4.22, 2.7.4.4), encoded by HPKB_RS03700 or WP_000811214.1 or gmk or HPKB_RS01655. KEGG R00158; MetaNetX MNXR105118.
- L-aspartate + GTP + IMP => N6-(1,2-Dicarboxyethyl)-AMP + GDP + 2 H+ + phosphate in the cytoplasm. Adenylosuccinate Synthase (EC 6.3.4.4), encoded by HPKB_RS01345. Rhea 15756; KEGG R01135; MetaNetX MNXR95495.
- ATP + GMP <=> ADP + GDP in the cytoplasm. Guanylate Kinase (GMP:ATP) (EC 2.7.4.8), encoded by HPKB_RS01655 or gmk or gmk or HPKB_RS01655. Rhea 20783; KEGG R00332; MetaNetX MNXR100144.
- GMP + 2 H+ + NADPH => IMP + NADP+ + Ammonium in the cytoplasm. GMP Reductase (EC 1.7.1.7), encoded by HPKB_RS02520. Rhea 17188; KEGG R01134; MetaNetX MNXR100382.
- H2O + IMP + NAD+ => H+ + NADH + Xanthosine 5-phosphate in the cytoplasm. IMP Dehydrogenase (EC 1.1.1.205), encoded by HPKB_RS02640 or WP_001221710.1. Rhea 11711; KEGG R01130; MetaNetX MNXR100830.
- ATP + L-glutamine + H2O + Xanthosine 5-phosphate => AMP + L-glutamate + GMP + 2 H+ + Diphosphate in the cytoplasm. GMP Synthase (EC 6.3.5.2), no gene assigned. Rhea 11683; KEGG R01231; MetaNetX MNXR100384.

Genes: WP_000737583.1, HPKB_RS00595, WP_000811214.1, HPKB_RS03700, HPKB_RS02630, WP_000243279.1, HPKB_RS01345, HPKB_RS01795, WP_000523090.1, HPKB_RS05140, HPKB_RS01655, gmk, HPKB_RS06960, WP_000289725.1, HPKB_RS05630, WP_000187753.1, WP_000922953.1, WP_000725396.1, HPKB_RS02520, HPKB_RS02640, WP_001221710.1, HPKB_RS01055, WP_000813733.1, HPKB_RS02930, HPKB_RS05180, HPKB_RS03405

Subsystem: Nucleotide interconversion